Phenylalanine metabolism in Faecalibacterium prausnitzii M21/2
Subsystem of 411485.10 (emmamglass/ProbioticsAndWomensHealth), a genome-scale metabolic model of Faecalibacterium prausnitzii M21/2. It holds 8 reactions and 12 genes.
The model file names no subsystems; reactions are grouped by the subsystem or pathway that their identifiers have in BiGG, VMH, KEGG or MetaCyc, so a group may be only a fragment of its pathway.
Identifiers like vei:Veis_0353 are KEGG genes, often of other species, which seem to stand in for this genome's matching genes.

- 2-Phenylacetamide + H2O + H+ ⇌ PACT + NH3 in the cytosol. 2-phenylacetamide amidohydrolase (EC 3.5.1.4), encoded by vei:Veis_0353 or lagg:B0E33_10030.
- ATP + CoA + PACT → PPi + AMP + 2 H+ + Phenylacetyl-CoA in the cytosol. Phenylacetate-Coa Ligase (EC 6.2.1.30), encoded by dwd:DSCW_47150 or dba:Dbac_1405 or dalk:DSCA_28400.
- 2 Chinone + Phenylacetyl-CoA + H2O ⇌ Phenylglyoxylyl-CoA + 2 Quinol in the cytosol. phenylacetyl-CoA:quinone oxidoreductase (EC 1.17.5.1), encoded by tmz:Tmz1t_0200.
- H2O + Phenylglyoxylyl-CoA → Benzoylformate + CoA + H+ in the cytosol. phenylglyoxylyl-CoA hydrolase (EC 3.1.2.25), encoded by tmz:Tmz1t_0200.
- L-Glutamate + Phenylpyruvate ⇌ 2-Oxoglutarate + L-Phenylalanine in the cytosol. Phenylalanine Transaminase (EC 2.6.1.1, 2.6.1.5, 2.6.1.57), encoded by fpa:FPR_17550 or fpa:FPR_00970 or mdv:C5Q96_00430.
- Hippurate + H2O ⇌ Glycine + Benzoate in the cytosol. N-Benzoylglycine amidohydrolase (EC 3.5.1.32), encoded by bur:Bcep18194_B2598.
- (3S)-3-Hydroxyadipyl-CoA + NAD ⇌ 3-Oxoadipyl-CoA + NADH + H+ in the cytosol. 3-Hydroxyadipyl-Coa Dehydrogenase (EC 1.1.1.157, 1.1.1.35), encoded by fpa:FPR_29600.
- (E)-Cinnamate + NADH + H+ ⇌ Phenylpropanoate + NAD in the cytosol. Phenylpropanoate:NAD+ delta2-oxidoreductase (EC 1.3.1.31), encoded by cga:Celgi_2720.